Cardiolipin Biosynthesis CL(18:4(6Z,9Z,12Z,15Z)/16:0/20:4(5Z,8Z,11Z,14Z)/22:5(4Z,7Z,10Z,13Z,16Z)) (SMP0219181)

Organism: Homo sapiens
Category: Metabolite Pathway / Metabolic

Summary:
Cardiolipin (CL) is an important component of the inner mitochondrial membrane where it constitutes about 20% of the total lipid composition. It is essential for the optimal function of numerous enzymes that are involved in mitochondrial energy metabolism (Wikipedia). Cardiolipin biosynthesis occurs mainly in the mitochondria, but there also exists an alternative synthesis route for CDP-diacylglycerol that takes place in the endoplasmic reticulum. This second route may supplement this pathway. All membrane-localized enzymes are coloured dark green in the image. First, dihydroxyacetone phosphate (or glycerone phosphate) from glycolysis is used by the cytosolic enzyme glycerol-3-phosphate dehydrogenase [NAD(+)] to synthesize sn-glycerol 3-phosphate. Second, the mitochondrial outer membrane enzyme glycerol-3-phosphate acyltransferase esterifies an acyl-group to the sn-1 position of sn-glycerol 3-phosphate to form 1-acyl-sn-glycerol 3-phosphate (lysophosphatidic acid or LPA). Third, the enzyme 1-acyl-sn-glycerol-3-phosphate acyltransferase converts LPA into phosphatidic acid (PA or 1,2-diacyl-sn-glycerol 3-phosphate) by esterifying an acyl-group to the sn-2 position of the glycerol backbone. PA is then transferred to the inner mitochondrial membrane to continue cardiolipin synthesis. Fourth, magnesium-dependent phosphatidate cytidylyltransferase catalyzes the conversion of PA into CDP-diacylglycerol. Fifth, CDP-diacylglycerol--glycerol-3-phosphate 3-phosphatidyltransferase synthesizes phosphatidylglycerophosphate (PGP). Sixth, phosphatidylglycerophosphatase and protein-tyrosine phosphatase dephosphorylates PGP to form phosphatidylglycerol (PG). Last, cardiolipin synthase catalyzes the synthesis of cardiolipin by transferring a phosphatidyl group from a second CDP-diacylglycerol to PG. It requires a divalent metal cation cofactor.

Reactions among these elements:
1. Dihydroxyacetone phosphate + NADH => Glycerol 3-phosphate + NAD; enzyme: Glycerol-3-phosphate dehydrogenase [NAD(+)], cytoplasmic (GPD1)
2. Stearidonoyl-CoA + Glycerol 3-phosphate => Coenzyme A + LysoPA(18:4(6Z,9Z,12Z,15Z)/0:0); enzyme: Glycerol-3-phosphate acyltransferase (GPAM)

Proteins:
Glycerol-3-phosphate dehydrogenase [NAD(+)], cytoplasmic (GPD1, P21695); 1-Acyl-sn-glycerol-3-phosphate acyltransferase epsilon (AGPAT5, Q9NUQ2); Phosphatidate cytidylyltransferase 2 (CDS2, O95674); CDP-diacylglycerol--glycerol-3-phosphate 3-phosphatidyltransferase, mitochondrial (PGS1, Q32NB8); Phosphatidylglycerophosphatase and protein-tyrosine phosphatase 1 (PTPMT1, Q8WUK0); Cardiolipin synthase (CRLS1, Q9UJA2); Glycerol-3-phosphate acyltransferase

Genes in the diagram:
GPAM

Metabolites:
CDP-DG(20:4(5Z,8Z,11Z,14Z)/22:5(4Z,7Z,10Z,13Z,16Z)); Coenzyme A; Cytidine monophosphate; Cytidine triphosphate; Dihydroxyacetone phosphate; Glycerol 3-phosphate; Hydrogen Ion; LysoPA(18:4(6Z,9Z,12Z,15Z)/0:0); NAD; NADH; PA(18:4(6Z,9Z,12Z,15Z)/16:0); PG(16:0/16:0); Phosphate; Pyrophosphate; Stearidonoyl-CoA; Water

References:
PMID 16678169, PMID 21173190, PMID 22409430, PMID 18238778, PMID 16460752, PMID 24549054, PMID 7772607, PMID 14702039, PMID 17974005